Ubiquinone Biosynthesis in an organism or community that the file does not name
Subsystem of Skeletal Muscle ['T3(81400)'] (ACabbia/tissueModels-distance), a genome-scale metabolic model of an organism or community that the file does not name. It holds 14 reactions and 4 genes.
The model file names no subsystems; reactions are grouped by the subsystem or pathway that their identifiers have in BiGG, VMH, KEGG or MetaCyc, so a group may be only a fragment of its pathway.

- 3-(4-hydroxyphenyl)pyruvate + proton + NADH(2-) → 3-(4-hydroxyphenyl)lactate + NAD(1-) in the mitochondrion. 3-(4-hydroxyphenyl-)lactate formation (EC 1.1.1.222, 1.1.1.237), no gene assigned.
- 3-(4-hydroxyphenyl)lactate → trans-4-coumarate + water in the mitochondrion. 4-hydroxycinnamate formation (EC 4.2.1.-), no gene assigned.
- trans-4-coumarate + ATP(4-) + coenzyme A(4-) → AMP(2-) + 4-coumaroyl-CoA(4-) + diphosphate(3-) in the mitochondrion. p-coumaroyl-CoA formation (EC 6.2.1.12), no gene assigned.
- coenzyme A(4-) + 4-coumaroyl-CoA(4-) + water + NAD(1-) → 4-hydroxybenoyl-CoA + acetyl-CoA(4-) + proton + NADH(2-) in the mitochondrion. 4-hydroxybenzoyl-CoA formation, no gene assigned.
- 4-hydroxybenoyl-CoA + water → 4-hydroxybenzoate + coenzyme A(4-) + proton in the mitochondrion. 4-hydroxybenzoate formation (EC 3.1.2.23), no gene assigned.
- 4-hydroxybenzoate + all trans Decaprenyl diphosphate → 4-hydroxy-3-all-trans-decaprenylbenzoic acid + diphosphate(3-) in the mitochondrion. Hydroxybenzoate Decaprenyltransferase (EC 2.5.1.39), encoded by HGNC:25223.
- 4-hydroxy-3-all-trans-decaprenylbenzoic acid + proton + NADH(2-) + dioxygen → 3-decaprenyl-4,5-dihydroxybenzoic acid + water + NAD(1-) in the mitochondrion. Hydroxylation of 3-Decaprenyl-4-hydroxybenzoate (NADH), no gene assigned.
- 3-decaprenyl-4,5-dihydroxybenzoic acid + S-adenosyl-L-methionine → 3-decaprenyl-4-hydroxy-5-methoxybenzoic acid + S-adenosyl-L-homocysteine + proton in the mitochondrion. dihydroxydecaprenylbenzoate methyltransferase, encoded by HGNC:18175.
- 3-decaprenyl-4-hydroxy-5-methoxybenzoic acid + proton → 2-decaprenyl-6-methoxyphenol + carbon dioxide in the mitochondrion. 3-Decaprenyl-4-hydroxy-5-methoxybenzoate  decarboxylation (EC 4.1.1), no gene assigned.
- 2-decaprenyl-6-methoxyphenol + dioxygen → 2-decaprenyl-6-methoxy-1,4-benzoquinone + water in the mitochondrion. Ubiquinone biosynthesis monooxgenase COQ6, encoded by HGNC:20233.
- 2-decaprenyl-6-methoxy-1,4-benzoquinone + S-adenosyl-L-methionine → 2-decaprenyl-6-methoxy-3-methyl-1,4-benzoquinone + S-adenosyl-L-homocysteine + proton in the mitochondrion. Ubiquinone biosynthesis methyltransferase COQ5, no gene assigned.
- 2-decaprenyl-6-methoxy-3-methyl-1,4-benzoquinone + proton + NADPH(4-) + dioxygen → 2-decaprenyl-5-hydroxy-6-methoxy-3-methyl-1,4-benzoquinone + water + NADP(3-) in the mitochondrion. Ubiquinone biosynthesis COQ7, encoded by HGNC:2244.
- 2-decaprenyl-5-hydroxy-6-methoxy-3-methyl-1,4-benzoquinone + S-adenosyl-L-methionine → S-adenosyl-L-homocysteine + proton + coenzyme Q10 in the mitochondrion. methyltransferase COQ3, encoded by HGNC:18175.
- 4-hydroxy-3-all-trans-decaprenylbenzoic acid + proton + NADPH(4-) + dioxygen → 3-decaprenyl-4,5-dihydroxybenzoic acid + water + NADP(3-) in the mitochondrion. Hydroxylation of 3-Decaprenyl-4-hydroxybenzoate (NADPH), no gene assigned.

Genes: HGNC:18175, HGNC:20233, HGNC:2244, HGNC:25223